AGORA2 Shigella flexneri 2850 71: Tyrosine metabolism
Organism: Shigella flexneri 2850 71
12 reactions and 11 genes.

reaction | equation | compartment | EC | gene rule | PMID
3,4-dihydroxyphenylacetate 2,3-dioxygenase | (3,4-dihydroxyphenyl)acetate + O2 => 5-Carboxymethyl-2-hydroxymuconate semialdehyde + proton | cytosol | 1.13.11.15 | BE84_RS25345 | -
4 carboxy 2 hydroxymuconate 6 semialdehyde dehydrogenase | 5-Carboxymethyl-2-hydroxymuconate semialdehyde + Water + Nicotinamide adenine dinucleotide => 5-Carboxymethyl-2-hydroxymuconate + 2 proton + Nicotinamide adenine dinucleotide - reduced | cytosol | 1.1.1.312 | BE84_RS25350 | -
5 carboxymethyl 2 hydroxymuconate delta isomerase | 5-Carboxymethyl-2-hydroxymuconate <=> 5-Carboxy-2-oxohept-3-enedioate | cytosol | 5.3.3.10 | BE84_RS25340 | -
5 carboxy 2 oxohept 3 enedioate decarboxylation | 5-Carboxy-2-oxohept-3-enedioate + proton => 2-Hydroxyhepta-2-4-dienedioate + Carbon dioxide | cytosol | 4.1.1.68 | BE84_RS25355 | -
2-hydroxyhepta-2,4-diene-1,7-dioate isomerase | 2-Hydroxyhepta-2-4-dienedioate <=> 2-Oxohept-3-ene-1,7-dioate | cytosol | 4.1.1.68 | BE84_RS25355 | -
2-oxo-hept-3-ene-1,7-dioate hydratase | 2-Oxohept-3-ene-1,7-dioate + Water => 2,4-Dihydroxyhept-2-enedioate | cytosol | 4.2.1.- | BE84_RS25335 | -
2,4-dihydroxyhept-2-ene-1,7-dioic acid aldolase | 2,4-Dihydroxyhept-2-enedioate => Pyruvate + Succinic semialdehyde | cytosol | 4.1.2.52 | BE84_RS25330 | -
Arogenate dehydrogenase (NAD+) | L-Arogenate + Nicotinamide adenine dinucleotide <=> Carbon dioxide + Nicotinamide adenine dinucleotide - reduced + L-tyrosine | cytosol | 1.3.1.43 | 766158.3.3135_10_23.peg | -
2-iminoacetate synthase | S-Adenosyl-L-methionine + Nicotinamide adenine dinucleotide phosphate - reduced + L-tyrosine <=> 5-Deoxyadenosine + proton + Iminoglycine + L-methionine + Nicotinamide adenine dinucleotide phosphate + p-Cresol | cytosol | - | 766158.3.4013.peg | -
Tyrosine Transaminase | 2-Oxoglutarate + L-tyrosine <=> 3-(4-hydroxyphenyl)pyruvate + L-glutamate | cytosol | 2.6.1.1, 2.6.1.5, 2.6.1.57, 2.6.1.9 | 766158.3.2408_20.peg or 766158.3.3861_16.peg | -
prephenate dehydrogenase | Nicotinamide adenine dinucleotide + Prephenate => 3-(4-hydroxyphenyl)pyruvate + Carbon dioxide + Nicotinamide adenine dinucleotide - reduced | cytosol | 1.3.1.12 | 766158.3.3135_10_23.peg | -
PrephenateNADP+ oxidoreductase(decarboxylating) | Nicotinamide adenine dinucleotide phosphate + Prephenate => 3-(4-hydroxyphenyl)pyruvate + Carbon dioxide + Nicotinamide adenine dinucleotide phosphate - reduced | cytosol | 1.3.1.13 | BE84_RS15860 | -